Toluene and xylene degradation in Arabidopsis thaliana
Subsystem of ArabidopsisJuvenileLeafModel (emilpaulitz/PCM), a genome-scale metabolic model of Arabidopsis thaliana. It holds 3 reactions.

1. 3-hydroxybenzaldehyde:NADP+ oxidoreductase (rxn953_c), EC 1.2.1.7
   NADP+ + H2O + 3-hydroxybenzaldehyde <=> NADPH + H+ + 3-hydroxybenzoate  (cytoplasm)

2. 3-hydroxybenzaldehyde:NADP+ oxidoreductase (rxn953_p), EC 1.2.1.7
   H2O + 3-hydroxybenzaldehyde + NADP+ <=> H+ + 3-hydroxybenzoate + NADPH  (plastid)

3. 3-hydroxybenzaldehyde:NADP+ oxidoreductase (rxn953_r), EC 1.2.1.7
   NADP+ + H2O + 3-hydroxybenzaldehyde <=> 3-hydroxybenzoate + NADPH + H+  (endoplasmic_reticulum)